# Cardiolipin Biosynthesis CL(10:0/10:0/25:1(11Z)/27:0) (SMP0002935, PW003733)

Organism: Saccharomyces cerevisiae
Category: Metabolite Pathway / Metabolic

## Summary
The biosynthesis of cardiolipin (CL) begins in the endoplasmic reticulum. Glycerone phosphate interacts with an NADPH resulting in the release of NADP and glycerol 3-phosphate. Glycerol 3-phosphate reacts with glycerol-3-phosphate O-acyltransferase resulting in the release of 1-acyl-sn-glycerol 3-phosphate (lysophosphatidic acid or LysoPA). The resulting compound reacts with an acyl-CoA via lysophosphatidate acyltransferase, resulting in the release of a phosphatidic acid (PA or 1,2-diacyl-sn-glycerol 3-phosphate). Phosphatidic acid is transported to the mitochondrial outer membrane. Once in, it gets transported into the mitochondrial inner membrane. The phosphatidic acid reacts with cytidine triphosphate through a phosphatidate cytidyltransferase resulting in the release of a CDP-diacylglycerol (CDP-DG). The resulting compound reacts with a glycerol 3-phosphate through a CDP-diacylglycerol-glycerol-3-phosphate 3-phosphatidyltransferase resulting in the release of cytidine monophosphate and phosphatidylglycerophosphate (PGP). PGP reacts with phosphatidylglycerophosphatase GEP4 resulting in the release of phosphatidylglycerol (PG). PG reacts with a CDP-DG through a cardiolipin synthase resulting in the release of CL and cytidine monophosphate. Cardiolipin remodelling begins with the removal of an acyl chain to form 1-monolysocardiolipin (1-MLCL) via the lipase Cld1p. This is followed by the enzyme Taz1p transferring an acyl chain from a phospholipid (e.g. phosphatidylcholine) to reform cardiolipin.

## Reactions and transport
1. Hydrogen Ion + Glycerone phosphate + NADPH => NADP + Glycerol 3-phosphate
2. (2E)-Hexadecenoyl-CoA + Glycerol 3-phosphate => Coenzyme A + 1-palmitoylglycerol 3-phosphate; catalyst: Glycerol-3-phosphate O-acyltransferase (GPT2, SCT1)
3. Palmityl-CoA + 1-palmitoylglycerol 3-phosphate => Coenzyme A + PA(10:0/10:0); catalyst: oleoyl-CoA: lysophosphatidate acyltransferase (LOA1, ALE1, TGL4, SLC1, TGL5)
4. Transport: PA(10:0/10:0) [Mitochondrial Outer Membrane] => PA(10:0/10:0) [Inner Membrane]; transporter: Ups1/Mdm35p heterodimer (UPS1, MDM35)
5. Transport: PA(10:0/10:0) [Endoplasmic Reticulum] => PA(10:0/10:0) [Mitochondrial Outer Membrane]; transporter: ERMES COMPLEX (MMM1, MDM12, MDM10, MDM34)
6. Cytidine triphosphate + Hydrogen Ion + PA(10:0/10:0) => CDP-DG(10:0/10:0) + Pyrophosphate; catalyst: Phosphatidate cytidylyltransferase (CDS1, TAM41); EC 2.7.7.41
7. CDP-DG(10:0/10:0) + Glycerol 3-phosphate => Cytidine monophosphate + PGP(10:0/10:0) + Hydrogen Ion; catalyst: CDP-diacylglycerol--glycerol-3-phosphate 3-phosphatidyltransferase (PGS1); EC 2.7.8.5
8. PGP(10:0/10:0) + Water => PG(10:0/10:0) + Phosphate; catalyst: Phosphatidylglycerophosphatase GEP4, mitochondrial (GEP4); EC 3.1.3.27
9. PG(10:0/10:0) + CDP-DG(25:1(11Z)/27:0) => Cytidine monophosphate + CL(10:0/10:0/25:1(11Z)/27:0) + Hydrogen Ion; catalyst: Cardiolipin synthase (CMP-forming) (CRD1); EC 2.7.8.41
10. CL(10:0/10:0/25:1(11Z)/27:0) => CL(10:0/10:0/25:1(11Z)/27:0) (the change is not specified)
11. CL(10:0/10:0/25:1(11Z)/27:0) => 1-MLCL(0:0/16:0/16:0/16:0); catalyst: lipase Cldp1 (CENPK1137D_3078)
12. 1-MLCL(0:0/16:0/16:0/16:0) => 2-MLCL(16:0/16:0/16:0/0:0)
13. 2-MLCL(16:0/16:0/16:0/0:0) => 2-MLCL(16:0/16:0/16:0/0:0) (the change is not specified)
14. 2-MLCL(16:0/16:0/16:0/0:0) => CL(10:0/10:0/25:1(11Z)/27:0); catalyst: transacylase Taz1p (CENPK1137D_1833)

## Proteins
Glycerol-3-phosphate O-acyltransferase 2 (GPT2, P36148); Glycerol-3-phosphate O-acyltransferase 1 (SCT1, P32784); acyl-CoA:lyso-phospholipid acyltransferase (ALE1, Q08548); Probable 1-acyl-sn-glycerol-3-phosphate acyltransferase (SLC1, P33333); Lipase 4 (TGL4, P36165); Lysophosphatidic acid:oleoyl-CoA acyltransferase 1 (LOA1, Q06508); Lipase 5 (TGL5, Q12043); CDP-diacylglycerol--glycerol-3-phosphate 3-phosphatidyltransferase (PGS1, P25578); Phosphatidate cytidylyltransferase, mitochondrial (TAM41, P53230); Phosphatidylglycerophosphatase GEP4, mitochondrial (GEP4, P38812); Protein UPS1, mitochondrial (UPS1, Q05776); Mitochondrial distribution and morphology protein 34 (MDM34, P53083); Phosphatidate cytidylyltransferase (CDS1, P38221); Mitochondrial distribution and morphology protein 35 (MDM35, O60200); Maintenance of mitochondrial morphology protein 1 (MMM1, P41800); Mitochondrial distribution and morphology protein 10 (MDM10, P18409); Mitochondrial distribution and morphology protein 12 (MDM12, Q92328); Cardiolipin synthase (CMP-forming) (CRD1, Q07560); lipase Cldp1 (CENPK1137D_3078, N1P9W4); transacylase Taz1p (CENPK1137D_1833, N1NWI7)

## Metabolites
(2E)-Hexadecenoyl-CoA; 1-MLCL(0:0/16:0/16:0/16:0); 1-palmitoylglycerol 3-phosphate; 2-MLCL(16:0/16:0/16:0/0:0); CDP-DG(10:0/10:0); CDP-DG(25:1(11Z)/27:0); CL(10:0/10:0/25:1(11Z)/27:0); Coenzyme A; Cytidine monophosphate; Cytidine triphosphate; Glycerol 3-phosphate; Glycerone phosphate; Hydrogen Ion; NADP; NADPH; PA(10:0/10:0); PG(10:0/10:0); PGP(10:0/10:0); Palmityl-CoA; Phosphate; Pyrophosphate; Water

## References
PMID 8196651, PMID 7961476, PMID 15210723, PMID 7476212, PMID 8789261, PMID 9169874, PMID 11544256, PMID 8196765, PMID 24374639, PMID 7608137, PMID 1332308, PMID 8972579, PMID 8203164